A KEGG organism pathway
Organism: Microbacterium wangchenii (Prokaryotes > Bacteria > Actinomycetota > Microbacterium) (part 1 of 2)
Projected from a reference pathway through KEGG orthologs, so not all of it need apply to this organism.

Reaction sequence 1:
(1) beta-D-Glucose 6-phosphate <=> D-Glucono-1,5-lactone 6-phosphate. beta-D-Glucose 6-phosphate + NADP+ <=> D-Glucono-1,5-lactone 6-phosphate + NADPH + H+ (R02736, EC 1.1.1.363, 1.1.1.49). Catalysed by glucose-6-phosphate 1-dehydrogenase: E4K62_07760, E4K62_17805. Alternatively: beta-D-Glucose 6-phosphate + NAD+ <=> D-Glucono-1,5-lactone 6-phosphate + NADH + H+ (R10907, EC 1.1.1.363). Catalysed by glucose-6-phosphate 1-dehydrogenase: E4K62_07760, E4K62_17805.
(2) D-Glucono-1,5-lactone 6-phosphate <=> 6-Phospho-D-gluconate. D-Glucono-1,5-lactone 6-phosphate + H2O <=> 6-Phospho-D-gluconate (R02035, EC 3.1.1.31). Catalysed by 6-phosphogluconolactonase: pgl (E4K62_07750).
(3) 6-Phospho-D-gluconate <=> D-Ribulose 5-phosphate. 6-Phospho-D-gluconate + NADP+ <=> D-Ribulose 5-phosphate + CO2 + NADPH + H+ (R01528, EC 1.1.1.44). Catalysed by 6-phosphogluconate dehydrogenase: gndA (E4K62_12170), gnd (E4K62_13835). Alternatively: 6-Phospho-D-gluconate + NAD+ <=> D-Ribulose 5-phosphate + CO2 + NADH + H+ (R10221, EC 1.1.1.343). Catalysed by 6-phosphogluconate dehydrogenase: gndA, gnd.
(4) D-Ribulose 5-phosphate <=> D-Xylulose 5-phosphate (R01529, EC 5.1.3.1). Catalysed by ribulose-phosphate 3-epimerase: rpe (E4K62_08560).
(5) From the product of step 3: D-Ribulose 5-phosphate <=> D-Ribose 5-phosphate. D-Ribose 5-phosphate <=> D-Ribulose 5-phosphate (R01056, EC 5.3.1.6). Catalysed by ribose 5-phosphate isomerase B: E4K62_02425, E4K62_09925.
(6) D-Ribose 5-phosphate + D-Xylulose 5-phosphate <=> Sedoheptulose 7-phosphate + D-Glyceraldehyde 3-phosphate. Sedoheptulose 7-phosphate + D-Glyceraldehyde 3-phosphate <=> D-Ribose 5-phosphate + D-Xylulose 5-phosphate (R01641, EC 2.2.1.1). Catalysed by transketolase: E4K62_07775.
(7) Sedoheptulose 7-phosphate + D-Glyceraldehyde 3-phosphate <=> D-Erythrose 4-phosphate + D-Fructose 6-phosphate (R08575, EC 2.2.1.2). Catalysed by transaldolase: E4K62_03715, tal (E4K62_07770), E4K62_09320.
(8) D-Erythrose 4-phosphate + D-Xylulose 5-phosphate <=> D-Fructose 6-phosphate + D-Glyceraldehyde 3-phosphate. D-Fructose 6-phosphate + D-Glyceraldehyde 3-phosphate <=> D-Erythrose 4-phosphate + D-Xylulose 5-phosphate (R01067, EC 2.2.1.1). Catalysed by transketolase: E4K62_07775.
(9) D-Fructose 6-phosphate <=> alpha-D-Glucose 6-phosphate. alpha-D-Glucose 6-phosphate <=> D-Fructose 6-phosphate (R13199, EC 5.3.1.9). Catalysed by glucose-6-phosphate isomerase: E4K62_07455, E4K62_07765; glucose-6-phosphate isomerase, archaeal: E4K62_09240.
(10) alpha-D-Glucose 6-phosphate <=> beta-D-Glucose 6-phosphate (R02739, EC 5.3.1.9). Catalysed by glucose-6-phosphate isomerase: E4K62_07455, E4K62_07765; glucose-6-phosphate isomerase, archaeal: E4K62_09240.

Reaction sequence 2 (genes listed for only part of it):
(1) Oxaloacetate + Propanoyl-CoA <=> 2-Methylcitrate. 2-Methylcitrate + CoA <=> Propanoyl-CoA + Oxaloacetate + H2O (R00931, EC 2.3.3.5). Catalysed by 2-methylcitrate synthase: E4K62_16925.
(2) 2-Methylcitrate <=> 2-Methyl-trans-aconitate. Reaction R11263. No gene is listed for this step.
(3) 2-Methyl-trans-aconitate <=> (Z)-But-2-ene-1,2,3-tricarboxylate. Reaction R11264. No gene is listed for this step.
- Alternative to steps 2-3: 2-Methylcitrate <=> (Z)-But-2-ene-1,2,3-tricarboxylate. 2-Methylcitrate <=> (Z)-But-2-ene-1,2,3-tricarboxylate + H2O (R04424, EC 4.2.1.79). Catalysed by 2-methylcitrate dehydratase: E4K62_16935.
(4) (Z)-But-2-ene-1,2,3-tricarboxylate <=> (2S,3R)-3-Hydroxybutane-1,2,3-tricarboxylate. (2S,3R)-3-Hydroxybutane-1,2,3-tricarboxylate <=> (Z)-But-2-ene-1,2,3-tricarboxylate + H2O (R04425, EC 4.2.1.99). Catalysed by aconitate hydratase A / 2-methylisocitrate dehydratase: E4K62_08970.
(5) (2S,3R)-3-Hydroxybutane-1,2,3-tricarboxylate <=> Succinate. (2S,3R)-3-Hydroxybutane-1,2,3-tricarboxylate <=> Pyruvate + Succinate (R00409, EC 4.1.3.30). Catalysed by methylisocitrate lyase: prpB (E4K62_16930).
(6) Succinate <=> Fumarate. Quinone + Succinate <=> Hydroquinone + Fumarate (R02164, EC 1.3.5.1). Catalysed by succinate dehydrogenase flavoprotein subunit: E4K62_04620; succinate dehydrogenase iron-sulfur subunit: E4K62_04615; succinate dehydrogenase cytochrome b subunit: sdhC (E4K62_04630); succinate dehydrogenase membrane anchor subunit: E4K62_04625.
(7) Fumarate <=> (S)-Malate. (S)-Malate <=> Fumarate + H2O (R01082, EC 4.2.1.2). Catalysed by fumarate hydratase, class II: E4K62_11975.
(8) (S)-Malate <=> Oxaloacetate. (S)-Malate + Quinone <=> Oxaloacetate + Hydroquinone (R00361, EC 1.1.5.4). Catalysed by malate dehydrogenase (quinone): E4K62_13535.

Reaction sequence 3:
(1) Acetyl-CoA <=> Acetyl phosphate. Acetyl-CoA + Orthophosphate <=> CoA + Acetyl phosphate (R00230, EC 2.3.1.8). Catalysed by phosphate acetyltransferase: E4K62_13610.
(2) Acetyl phosphate <=> Acetate. ATP + Acetate <=> ADP + Acetyl phosphate (R00315, EC 2.7.2.1). Catalysed by acetate kinase: E4K62_13605.

Reaction sequence 4 (genes listed for only part of it):
(1) CO2 + D-Ribulose 1,5-bisphosphate <=> 3-Phospho-D-glycerate. Reaction R00024. No gene is listed for this step.
(2) 3-Phospho-D-glycerate <=> 3-Phospho-D-glyceroyl phosphate. ATP + 3-Phospho-D-glycerate <=> ADP + 3-Phospho-D-glyceroyl phosphate (R01512, EC 2.7.2.3). Catalysed by phosphoglycerate kinase: E4K62_07730.
(3) 3-Phospho-D-glyceroyl phosphate <=> D-Glyceraldehyde 3-phosphate. D-Glyceraldehyde 3-phosphate + Orthophosphate + NAD+ <=> 3-Phospho-D-glyceroyl phosphate + NADH + H+ (R01061, EC 1.2.1.12). Catalysed by glyceraldehyde 3-phosphate dehydrogenase (phosphorylating): E4K62_01820, gap (E4K62_07725), gap (E4K62_12600).
(4) D-Glyceraldehyde 3-phosphate <=> Glycerone phosphate (R01015, EC 5.3.1.1). Catalysed by triosephosphate isomerase (TIM): E4K62_02430, E4K62_07735.
(5) D-Glyceraldehyde 3-phosphate + Glycerone phosphate <=> D-Fructose 1,6-bisphosphate. D-Fructose 1,6-bisphosphate <=> Glycerone phosphate + D-Glyceraldehyde 3-phosphate (R01068, EC 4.1.2.13). Catalysed by fructose-bisphosphate aldolase, class II: E4K62_08420, fbaA (E4K62_11935), E4K62_16535.
(6) D-Fructose 1,6-bisphosphate <=> D-Fructose 6-phosphate. D-Fructose 1,6-bisphosphate + H2O <=> D-Fructose 6-phosphate + Orthophosphate (R00762, EC 3.1.3.11). Catalysed by fructose-1,6-bisphosphatase II: glpX (E4K62_11930).
(7) D-Fructose 6-phosphate + D-Glyceraldehyde 3-phosphate <=> D-Erythrose 4-phosphate + D-Xylulose 5-phosphate. Reaction R01067 (E4K62_07775), as in step 8 of reaction sequence 1.
(8) D-Erythrose 4-phosphate + Glycerone phosphate <=> Sedoheptulose 1,7-bisphosphate. Sedoheptulose 1,7-bisphosphate <=> Glycerone phosphate + D-Erythrose 4-phosphate (R01829, EC 4.1.2.13). Catalysed by fructose-bisphosphate aldolase, class II: E4K62_08420, fbaA, E4K62_16535.
(9) From the product of step 7: D-Erythrose 4-phosphate + D-Fructose 6-phosphate <=> Sedoheptulose 7-phosphate + D-Glyceraldehyde 3-phosphate. Reaction R08575 (E4K62_03715, tal, E4K62_09320), as in step 7 of reaction sequence 1.
(10) From the product of step 8: Sedoheptulose 1,7-bisphosphate <=> Sedoheptulose 7-phosphate. Reaction R01845. No gene is listed for this step.
(11) Sedoheptulose 7-phosphate + D-Glyceraldehyde 3-phosphate <=> D-Ribose 5-phosphate + D-Xylulose 5-phosphate. Reaction R01641 (E4K62_07775), as in step 6 of reaction sequence 1.
(12) D-Ribose 5-phosphate <=> D-Ribulose 5-phosphate. Reaction R01056 (E4K62_02425, E4K62_09925), as in step 5 of reaction sequence 1.
(13) From the product of step 11: D-Xylulose 5-phosphate <=> D-Ribulose 5-phosphate. Reaction R01529 (rpe), as in step 4 of reaction sequence 1.
(14) D-Ribulose 5-phosphate <=> D-Ribulose 1,5-bisphosphate. Reaction R01523. No gene is listed for this step.

Reaction sequence 5 (genes listed for only part of it):
(1) Acetyl-CoA <=> Pyruvate. Reaction R01196 or R10866. No gene is listed for this step.
(2) Pyruvate <=> Phosphoenolpyruvate. ATP + Pyruvate + H2O <=> AMP + Phosphoenolpyruvate + Orthophosphate (R00199, EC 2.7.9.2). Catalysed by pyruvate, water dikinase: E4K62_06755.
(3) Phosphoenolpyruvate <=> Oxaloacetate. Orthophosphate + Oxaloacetate <=> H2O + Phosphoenolpyruvate + CO2 (R00345, EC 4.1.1.31). Catalysed by phosphoenolpyruvate carboxylase: E4K62_12145.
- Alternative to steps 2-3: Pyruvate <=> Oxaloacetate. ATP + Pyruvate + HCO3- <=> ADP + Orthophosphate + Oxaloacetate (R00344, EC 6.4.1.1). Catalysed by pyruvate carboxylase: E4K62_06920.
(4) Oxaloacetate <=> (S)-Malate. Reaction R00342. No gene is listed for this step.
(5) (S)-Malate <=> Fumarate. Reaction R01082 (E4K62_11975), as in step 7 of reaction sequence 2.
(6) Fumarate <=> Succinate. Reaction R02164 (E4K62_04620, E4K62_04615, sdhC, E4K62_04625), as in step 6 of reaction sequence 2.
(7) Succinate <=> Succinyl-CoA. ATP + Succinate + CoA <=> ADP + Orthophosphate + Succinyl-CoA (R00405, EC 6.2.1.5). Catalysed by succinyl-CoA synthetase alpha subunit: sucD (E4K62_04010); succinyl-CoA synthetase beta subunit: sucC (E4K62_04005).
(8) Succinyl-CoA <=> 2-Oxoglutarate. Reaction R01197. No gene is listed for this step.
(9) 2-Oxoglutarate <=> Isocitrate. Isocitrate + NADP+ <=> 2-Oxoglutarate + CO2 + NADPH + H+ (R00267, EC 1.1.1.42). Catalysed by isocitrate dehydrogenase: E4K62_04175.
(10) Isocitrate <=> cis-Aconitate. Isocitrate <=> cis-Aconitate + H2O (R01900, EC 4.2.1.3). Catalysed by aconitate hydratase A / 2-methylisocitrate dehydratase: E4K62_08970.
(11) cis-Aconitate <=> Citrate. Citrate <=> cis-Aconitate + H2O (R01325, EC 4.2.1.3). Catalysed by aconitate hydratase A / 2-methylisocitrate dehydratase: E4K62_08970.
(12) Citrate <=> (3S)-Citryl-CoA. Reaction R01322. No gene is listed for this step.
(13) (3S)-Citryl-CoA <=> Oxaloacetate + Acetyl-CoA. Reaction R00354. No gene is listed for this step.

Reaction sequence 6:
(1) Phenylacetic acid <=> Phenylacetyl-CoA. ATP + Phenylacetic acid + CoA <=> AMP + Diphosphate + Phenylacetyl-CoA (R02539, EC 6.2.1.30). Catalysed by phenylacetate-CoA ligase: paaF (E4K62_15475).
(2) Phenylacetyl-CoA <=> 2-(1,2-Epoxy-1,2-dihydrophenyl)acetyl-CoA. Phenylacetyl-CoA + Oxygen + NADPH + H+ <=> 2-(1,2-Epoxy-1,2-dihydrophenyl)acetyl-CoA + H2O + NADP+ (R09838, EC 1.14.13.149). Catalysed by ring-1,2-phenylacetyl-CoA epoxidase subunit PaaA: paaA (E4K62_15470); ring-1,2-phenylacetyl-CoA epoxidase subunit PaaC: paaI (E4K62_15460); ring-1,2-phenylacetyl-CoA epoxidase subunit PaaD: paaJ (E4K62_15455); ring-1,2-phenylacetyl-CoA epoxidase subunit PaaE: paaK (E4K62_15450).
(3) 2-(1,2-Epoxy-1,2-dihydrophenyl)acetyl-CoA <=> 2-Oxepin-2(3H)-ylideneacetyl-CoA (R09837, EC 5.3.3.18). Catalysed by 2-(1,2-epoxy-1,2-dihydrophenyl)acetyl-CoA isomerase: E4K62_17035.
(4) 2-Oxepin-2(3H)-ylideneacetyl-CoA <=> 3-Oxo-5,6-dehydrosuberyl-CoA semialdehyde. 2-Oxepin-2(3H)-ylideneacetyl-CoA + H2O <=> 3-Oxo-5,6-dehydrosuberyl-CoA semialdehyde (R09836, EC 3.3.2.12). Catalysed by oxepin-CoA hydrolase / 3-oxo-5,6-dehydrosuberyl-CoA semialdehyde dehydrogenase: paaZ (E4K62_15485).
(5) 3-Oxo-5,6-dehydrosuberyl-CoA semialdehyde <=> 3-Oxo-5,6-dehydrosuberyl-CoA. 3-Oxo-5,6-dehydrosuberyl-CoA semialdehyde + NADP+ + H2O <=> 3-Oxo-5,6-dehydrosuberyl-CoA + NADPH + H+ (R09820, EC 1.2.1.91). Catalysed by oxepin-CoA hydrolase / 3-oxo-5,6-dehydrosuberyl-CoA semialdehyde dehydrogenase: paaZ.
(6) 3-Oxo-5,6-dehydrosuberyl-CoA <=> 5-Carboxy-2-pentenoyl-CoA. 3-Oxo-5,6-dehydrosuberyl-CoA + CoA <=> 5-Carboxy-2-pentenoyl-CoA + Acetyl-CoA (R09839, EC 2.3.1.223). Catalysed by 2-(1,2-epoxy-1,2-dihydrophenyl)acetyl-CoA isomerase: E4K62_17035.
(7) 5-Carboxy-2-pentenoyl-CoA <=> (3S)-3-Hydroxyadipyl-CoA. 5-Carboxy-2-pentenoyl-CoA + H2O <=> (3S)-3-Hydroxyadipyl-CoA (R06942, EC 4.2.1.17). Catalysed by enoyl-CoA hydratase: E4K62_16890.
(8) (3S)-3-Hydroxyadipyl-CoA <=> 3-Oxoadipyl-CoA. (3S)-3-Hydroxyadipyl-CoA + NAD+ <=> 3-Oxoadipyl-CoA + NADH + H+ (R06941, EC 1.1.1.157). Catalysed by 3-hydroxybutyryl-CoA dehydrogenase: E4K62_02445, E4K62_15490.
(9) 3-Oxoadipyl-CoA <=> Succinyl-CoA. Succinyl-CoA + Acetyl-CoA <=> CoA + 3-Oxoadipyl-CoA (R00829, EC 2.3.1.16). Catalysed by acetyl-CoA acyltransferase: E4K62_08955.

Reaction sequence 7:
(1) 5-Amino-6-(1-D-ribitylamino)uracil <=> 5-Amino-5-(4-hydroxybenzyl)-6-(D-ribitylimino)-5,6-dihydrouracil. 5-Amino-6-(1-D-ribitylamino)uracil + L-Tyrosine + S-Adenosyl-L-methionine <=> 5-Amino-5-(4-hydroxybenzyl)-6-(D-ribitylimino)-5,6-dihydrouracil + Iminoglycine + L-Methionine + 5'-Deoxyadenosine (R12161, EC 2.5.1.147). Catalysed by FO synthase: cofG (E4K62_17115).
(2) 5-Amino-5-(4-hydroxybenzyl)-6-(D-ribitylimino)-5,6-dihydrouracil <=> 7,8-Didemethyl-8-hydroxy-5-deazariboflavin. 5-Amino-5-(4-hydroxybenzyl)-6-(D-ribitylimino)-5,6-dihydrouracil + S-Adenosyl-L-methionine <=> 7,8-Didemethyl-8-hydroxy-5-deazariboflavin + Ammonia + L-Methionine + 5'-Deoxyadenosine (R12162, EC 4.3.1.32). Catalysed by FO synthase: cofG.
(3) New starting compound: (2S)-2-Phospholactate <=> (2S)-Lactyl-2-diphospho-5'-guanosine. (2S)-2-Phospholactate + GTP <=> (2S)-Lactyl-2-diphospho-5'-guanosine + Diphosphate (R09397, EC 2.7.7.68). Catalysed by 2-phospho-L-lactate/phosphoenolpyruvate guanylyltransferase: cofC (E4K62_17130).
(4) (2S)-Lactyl-2-diphospho-5'-guanosine + 7,8-Didemethyl-8-hydroxy-5-deazariboflavin <=> Coenzyme F420-0. 7,8-Didemethyl-8-hydroxy-5-deazariboflavin + (2S)-Lactyl-2-diphospho-5'-guanosine <=> Coenzyme F420-0 + GMP (R09398, EC 2.7.8.28). Catalysed by LPPG:FO 2-phospho-L-lactate transferase: cofD (E4K62_17135).
(5) Coenzyme F420-0 <=> Coenzyme F420-1. Coenzyme F420-0 + GTP + L-Glutamate <=> Coenzyme F420-1 + GDP + Orthophosphate (R09399, EC 6.3.2.31). Catalysed by coenzyme F420-0:L-glutamate ligase / coenzyme F420-1:gamma-L-glutamate ligase: cofE (E4K62_16880).
(6) Coenzyme F420-1 <=> Coenzyme F420. Coenzyme F420-1 + GTP + L-Glutamate <=> Coenzyme F420 + GDP + Orthophosphate (R09400, EC 6.3.2.34). Catalysed by coenzyme F420-0:L-glutamate ligase / coenzyme F420-1:gamma-L-glutamate ligase: cofE.

Reaction sequence 8 (genes listed for only part of it):
(1) D-Gluconic acid <=> 2-Dehydro-3-deoxy-D-gluconate. Reaction R01538. No gene is listed for this step.
(2) 2-Dehydro-3-deoxy-D-gluconate <=> 2-Dehydro-3-deoxy-6-phospho-D-gluconate. ATP + 2-Dehydro-3-deoxy-D-gluconate <=> ADP + 2-Dehydro-3-deoxy-6-phospho-D-gluconate (R01541, EC 2.7.1.45). Catalysed by 2-dehydro-3-deoxygluconokinase: E4K62_09350.
(3) 2-Dehydro-3-deoxy-6-phospho-D-gluconate <=> D-Glyceraldehyde 3-phosphate + Pyruvate (R05605, EC 4.1.2.14). Catalysed by 2-dehydro-3-deoxyphosphogluconate aldolase / (4S)-4-hydroxy-2-oxoglutarate aldolase: E4K62_09340.
(4) D-Glyceraldehyde 3-phosphate <=> 3-Phospho-D-glyceroyl phosphate. Reaction R01061 (E4K62_01820, gap), as in step 3 of reaction sequence 4.
(5) 3-Phospho-D-glyceroyl phosphate <=> 3-Phospho-D-glycerate. Reaction R01512 (E4K62_07730), as in step 2 of reaction sequence 4.

Reaction sequence 9 (genes listed for only part of it):
(1) Nitrate <=> Nitrite. Nitrite + Acceptor + H2O <=> Nitrate + Reduced acceptor (R00798, EC 1.7.99.-). Catalysed by nitrate reductase / nitrite oxidoreductase, alpha subunit: E4K62_09115; nitrate reductase / nitrite oxidoreductase, beta subunit: narH (E4K62_09120); nitrate reductase gamma subunit: narI (E4K62_09130). Alternatively: Nitrate + Hydroquinone <=> Nitrite + Quinone + H2O (R09497, EC 1.7.5.1). Catalysed by nitrate reductase / nitrite oxidoreductase, alpha subunit: E4K62_09115; nitrate reductase / nitrite oxidoreductase, beta subunit: narH; nitrate reductase gamma subunit: narI.
(2) Nitrite <=> Ammonia. Reaction R00787 or R05712. No gene is listed for this step.

Further reactions:
- Acetyl-CoA <=> Malonyl-CoA. ATP + Acetyl-CoA + HCO3- <=> ADP + Orthophosphate + Malonyl-CoA (R00742, EC 6.4.1.2). Catalysed by acetyl-CoA/propionyl-CoA/long-chain acyl-CoA carboxylase, biotin carboxylase, biotin carboxyl carrier protein: E4K62_04740.
- 3-Hydroxypropionyl-CoA <=> Propenoyl-CoA. 3-Hydroxypropionyl-CoA <=> Propenoyl-CoA + H2O (R03045, EC 4.2.1.17). Catalysed by enoyl-CoA hydratase: E4K62_16890.
- Propanoyl-CoA <=> (S)-Methylmalonyl-CoA. ATP + Propanoyl-CoA + HCO3- <=> ADP + Orthophosphate + (S)-Methylmalonyl-CoA (R01859, EC 6.4.1.3). Catalysed by acetyl-CoA/propionyl-CoA/long-chain acyl-CoA carboxylase, biotin carboxylase, biotin carboxyl carrier protein: E4K62_04740; propionyl-CoA/long-chain acyl-CoA carboxylase carboxyl transferase subunit: E4K62_04775.
- Crotonoyl-CoA <=> (S)-3-Hydroxybutanoyl-CoA. (S)-3-Hydroxybutanoyl-CoA <=> Crotonoyl-CoA + H2O (R03026, EC 4.2.1.17). Catalysed by enoyl-CoA hydratase: E4K62_16890.
- (S)-3-Hydroxybutanoyl-CoA <=> Acetoacetyl-CoA. (S)-3-Hydroxybutanoyl-CoA + NAD+ <=> Acetoacetyl-CoA + NADH + H+ (R01975, EC 1.1.1.35). Catalysed by 3-hydroxyacyl-CoA dehydrogenase: E4K62_18045.
- Acetoacetyl-CoA <=> Acetyl-CoA. 2 Acetyl-CoA <=> CoA + Acetoacetyl-CoA (R00238, EC 2.3.1.16, 2.3.1.9). Catalysed by acetyl-CoA C-acetyltransferase: E4K62_15345, E4K62_16920; acetyl-CoA acyltransferase: E4K62_08955.
- Catechol <=> 2-Hydroxymuconate semialdehyde. Catechol + Oxygen <=> 2-Hydroxymuconate semialdehyde (R00816, EC 1.13.11.2). Catalysed by catechol 2,3-dioxygenase: E4K62_01955; catechol 2,3-dioxygenase: E4K62_12880.
- 4-Methylcatechol <=> 2-Hydroxy-5-methyl-cis,cis-muconic semialdehyde. 4-Methylcatechol + Oxygen <=> 2-Hydroxy-5-methyl-cis,cis-muconic semialdehyde (R05295, EC 1.13.11.2). Catalysed by catechol 2,3-dioxygenase: E4K62_01955; catechol 2,3-dioxygenase: E4K62_12880.
- Oxaloacetate + Acetyl-CoA <=> Citrate. Citrate + CoA <=> Acetyl-CoA + H2O + Oxaloacetate (R00351, EC 2.3.3.1, 2.3.3.5). Catalysed by citrate synthase: E4K62_11550; 2-methylcitrate synthase: E4K62_16925.
- Isocitrate <=> Oxalosuccinate. Isocitrate + NADP+ <=> Oxalosuccinate + NADPH + H+ (R01899, EC 1.1.1.42). Catalysed by isocitrate dehydrogenase: E4K62_04175.
- Oxalosuccinate <=> 2-Oxoglutarate. Oxalosuccinate <=> 2-Oxoglutarate + CO2 (R00268, EC 1.1.1.42). Catalysed by isocitrate dehydrogenase: E4K62_04175.
- 2-Oxoglutarate <=> L-Glutamate. L-Glutamate + NADP+ + H2O <=> 2-Oxoglutarate + Ammonia + NADPH + H+ (R00248, EC 1.4.1.13, 1.4.1.4). Catalysed by glutamate dehydrogenase (NADP+): E4K62_08060; glutamate synthase (NADPH) large chain: gltB (E4K62_08505); glutamate synthase (NADPH) small chain: E4K62_08500.
- 5-Aminopentanoate <=> 5-Oxopentanoate. 5-Aminopentanoate + 2-Oxoglutarate <=> 5-Oxopentanoate + L-Glutamate (R02274, EC 2.6.1.48). Catalysed by 4-aminobutyrate aminotransferase / (S)-3-amino-2-methylpropionate transaminase / 5-aminovalerate transaminase: gabT (E4K62_14235).
- 5-Oxopentanoate <=> Glutarate. 5-Oxopentanoate + NAD+ + H2O <=> Glutarate + NADH + H+ (R02401, EC 1.2.1.20). Catalysed by succinate-semialdehyde dehydrogenase / glutarate-semialdehyde dehydrogenase: E4K62_04380, E4K62_14215.
- (S)-2-Hydroxyglutarate <=> 2-Oxoglutarate. (S)-2-Hydroxyglutarate + Quinone <=> 2-Oxoglutarate + Hydroquinone (R12217, EC 1.1.5.13). Catalysed by (S)-2-hydroxyglutarate dehydrogenase: lhgO (E4K62_17245).
- Glutaryl-CoA <=> Crotonoyl-CoA. Glutaryl-CoA + Electron-transferring flavoprotein <=> Crotonoyl-CoA + Reduced electron-transferring flavoprotein + CO2 (R02488, EC 1.3.8.6). Catalysed by glutaryl-CoA dehydrogenase: E4K62_03970, E4K62_16800, E4K62_17320.
- Glycine <=> L-Serine. 5,10-Methylenetetrahydrofolate + Glycine + H2O <=> Tetrahydrofolate + L-Serine (R00945, EC 2.1.2.1). Catalysed by glycine hydroxymethyltransferase: E4K62_04245.
- D-Glycerate <=> 2-Phospho-D-glycerate. D-Glycerate + ATP <=> 2-Phospho-D-glycerate + ADP (R08572, EC 2.7.1.165). Catalysed by glycerate 2-kinase: E4K62_16330.
- 2-Phospho-D-glycerate <=> Phosphoenolpyruvate. 2-Phospho-D-glycerate <=> Phosphoenolpyruvate + H2O (R00658, EC 4.2.1.11). Catalysed by enolase 1/2/3: E4K62_12100.
- trans-Cinnamate <=> cis-3-(3-Carboxyethenyl)-3,5-cyclohexadiene-1,2-diol. trans-Cinnamate + Oxygen + NADH + H+ <=> cis-3-(3-Carboxyethenyl)-3,5-cyclohexadiene-1,2-diol + NAD+ (R06783, EC 1.14.12.19). Catalysed by 3-phenylpropionate/trans-cinnamate dioxygenase ferredoxin component: E4K62_07805.
- Acetate <=> Acetyl-CoA. ATP + Acetate + CoA <=> AMP + Diphosphate + Acetyl-CoA (R00235, EC 6.2.1.1). Catalysed by acetyl-CoA synthetase: acs (E4K62_13470).
- 10-Formyltetrahydrofolate <=> 5,10-Methenyltetrahydrofolate. 5,10-Methenyltetrahydrofolate + H2O <=> 10-Formyltetrahydrofolate + H+ (R01655, EC 3.5.4.9). Catalysed by methylenetetrahydrofolate dehydrogenase (NADP+) / methenyltetrahydrofolate cyclohydrolase: E4K62_04250.
- 5,10-Methenyltetrahydrofolate <=> 5,10-Methylenetetrahydrofolate. 5,10-Methylenetetrahydrofolate + NADP+ <=> 5,10-Methenyltetrahydrofolate + NADPH (R01220, EC 1.5.1.5). Catalysed by methylenetetrahydrofolate dehydrogenase (NADP+) / methenyltetrahydrofolate cyclohydrolase: E4K62_04250.
- 5,10-Methylenetetrahydrofolate <=> 5-Methyltetrahydrofolate. 5-Methyltetrahydrofolate + NAD+ <=> 5,10-Methylenetetrahydrofolate + NADH + H+ (R07168, EC 1.5.1.54). Catalysed by methylenetetrahydrofolate reductase (NADH): E4K62_17410.
- Maleamate <=> Maleic acid. Maleic acid + Ammonia <=> Maleamate + H2O (R03540, EC 3.5.1.107). Catalysed by maleamate amidohydrolase: E4K62_15750.
- L-Aspartate <=> 4-Phospho-L-aspartate. ATP + L-Aspartate <=> ADP + 4-Phospho-L-aspartate (R00480, EC 2.7.2.4). Catalysed by aspartate kinase: E4K62_13545.
- 4-Phospho-L-aspartate <=> L-Aspartate 4-semialdehyde. L-Aspartate 4-semialdehyde + Orthophosphate + NADP+ <=> 4-Phospho-L-aspartate + NADPH + H+ (R02291, EC 1.2.1.11). Catalysed by aspartate-semialdehyde dehydrogenase: E4K62_13540.
- 2-Hydroxy-5-carboxymethylmuconate semialdehyde <=> 5-Carboxymethyl-2-hydroxymuconate. 2-Hydroxy-5-carboxymethylmuconate semialdehyde + NAD+ + H2O <=> 5-Carboxymethyl-2-hydroxymuconate + NADH + H+ (R04418, EC 1.2.1.60). Catalysed by 5-carboxymethyl-2-hydroxymuconic-semialdehyde dehydrogenase: hpaE (E4K62_04355).
- L-Ribulose 5-phosphate <=> D-Xylulose 5-phosphate (R05850, EC 5.1.3.4). Catalysed by L-ribulose-5-phosphate 4-epimerase: E4K62_12365.
- 3-Oxopropanoate <=> Acetyl-CoA. 3-Oxopropanoate + CoA + NAD+ <=> Acetyl-CoA + CO2 + NADH + H+ (R00705, EC 1.2.1.18, 1.2.1.27). Catalysed by malonate-semialdehyde dehydrogenase (acetylating) / methylmalonate-semialdehyde dehydrogenase: E4K62_03655, E4K62_15325.
- 3-Oxopropanoate <=> Acetyl-CoA. 3-Oxopropanoate + CoA + NADP+ <=> Acetyl-CoA + CO2 + NADPH + H+ (R00706, EC 1.2.1.18). Catalysed by malonate-semialdehyde dehydrogenase (acetylating) / methylmalonate-semialdehyde dehydrogenase: E4K62_03655, E4K62_15325.
- D-Fructose 6-phosphate <=> D-Fructose 1,6-bisphosphate. ATP + D-Fructose 6-phosphate <=> ADP + D-Fructose 1,6-bisphosphate (R00756, EC 2.7.1.11). Catalysed by ATP-dependent phosphofructokinase / diphosphate-dependent phosphofructokinase: E4K62_05965.
- Acetaldehyde <=> Acetate. Acetaldehyde + NAD+ + H2O <=> Acetate + NADH + H+ (R00710, EC 1.2.1.3). Catalysed by aldehyde dehydrogenase (NAD+): E4K62_18085.
- Glycolate <=> Glyoxylate. Glycolate + Oxygen <=> Glyoxylate + Hydrogen peroxide (R00475, EC 1.1.3.15). Catalysed by glycolate dehydrogenase FAD-linked subunit: E4K62_04225.
- Glycolate <=> Glyoxylate. Glycolate + Acceptor <=> Glyoxylate + Reduced acceptor (R00476, EC 1.1.99.14). Catalysed by glycolate dehydrogenase FAD-linked subunit: E4K62_04225.
- Pyruvate <=> Phosphoenolpyruvate. ATP + Pyruvate <=> ADP + Phosphoenolpyruvate (R00200, EC 2.7.1.40). Catalysed by pyruvate kinase: pyk (E4K62_08495).
- Phosphoenolpyruvate <=> Enolpyruvoyl-2-diphospho-5'-guanosine. Phosphoenolpyruvate + GTP <=> Enolpyruvoyl-2-diphospho-5'-guanosine + Diphosphate (R12646, EC 2.7.7.105). Catalysed by 2-phospho-L-lactate/phosphoenolpyruvate guanylyltransferase: cofC.
- Enolpyruvoyl-2-diphospho-5'-guanosine + 7,8-Didemethyl-8-hydroxy-5-deazariboflavin <=> Dehydro coenzyme F420-0. Enolpyruvoyl-2-diphospho-5'-guanosine + 7,8-Didemethyl-8-hydroxy-5-deazariboflavin <=> GMP + Dehydro coenzyme F420-0 (R12648, EC 2.7.8.28). Catalysed by LPPG:FO 2-phospho-L-lactate transferase: cofD.
- Pyruvate <=> Acetyl-CoA. Pyruvate + CoA + NAD+ <=> Acetyl-CoA + CO2 + NADH + H+ (R00209, EC 1.2.1.104). Catalysed by pyruvate dehydrogenase E1 component: aceE (E4K62_09380); dihydrolipoyl dehydrogenase: lpdA (E4K62_06890), lpdA (E4K62_09060); pyruvate dehydrogenase E2 component (dihydrolipoyllysine-residue acetyltransferase): sucB (E4K62_09065), E4K62_15365.
- Pyruvate + Succinate semialdehyde <=> 2,4-Dihydroxyhept-2-enedioate. Succinate semialdehyde + Pyruvate <=> 2,4-Dihydroxyhept-2-enedioate (R01647, EC 4.1.2.52). Catalysed by 4-hydroxy-2-oxoheptanedioate aldolase: E4K62_04340.
- Succinate semialdehyde <=> Succinate. Succinate semialdehyde + NAD+ + H2O <=> Succinate + NADH + H+ (R00713, EC 1.2.1.16). Catalysed by succinate-semialdehyde dehydrogenase / glutarate-semialdehyde dehydrogenase: E4K62_04380, E4K62_14215.
- Succinate semialdehyde <=> Succinate. Succinate semialdehyde + NADP+ + H2O <=> Succinate + NADPH + H+ (R00714, EC 1.2.1.16, 1.2.1.79). Catalysed by succinate-semialdehyde dehydrogenase / glutarate-semialdehyde dehydrogenase: E4K62_04380, E4K62_14215.
- (S)-3-Hydroxybutanoyl-CoA <=> Acetoacetyl-CoA. (S)-3-Hydroxybutanoyl-CoA + NADP+ <=> Acetoacetyl-CoA + NADPH + H+ (R01976, EC 1.1.1.157). Catalysed by 3-hydroxybutyryl-CoA dehydrogenase: E4K62_02445, E4K62_15490.
- Oxaloacetate <=> Phosphoenolpyruvate. GTP + Oxaloacetate <=> GDP + Phosphoenolpyruvate + CO2 (R00431, EC 4.1.1.32). Catalysed by phosphoenolpyruvate carboxykinase (GTP): E4K62_04530.
- Oxaloacetate <=> Phosphoenolpyruvate. ITP + Oxaloacetate <=> IDP + Phosphoenolpyruvate + CO2 (R00726, EC 4.1.1.32). Catalysed by phosphoenolpyruvate carboxykinase (GTP): E4K62_04530.
- L-Glutamate <=> L-Glutamine. 2 L-Glutamate + NADP+ <=> L-Glutamine + 2-Oxoglutarate + NADPH + H+ (R00114, EC 1.4.1.13). Catalysed by glutamate synthase (NADPH) large chain: gltB; glutamate synthase (NADPH) small chain: E4K62_08500.
- 2-Oxoglutarate <=> Succinyl-CoA. 2-Oxoglutarate + CoA + NAD+ <=> Succinyl-CoA + CO2 + NADH + H+ (R08549, EC 1.2.1.105). Catalysed by dihydrolipoyl dehydrogenase: lpdA; multifunctional 2-oxoglutarate metabolism enzyme: E4K62_05225.
- L-Glutamate <=> 4-Aminobutanoate. L-Glutamate <=> 4-Aminobutanoate + CO2 (R00261, EC 4.1.1.15). Catalysed by glutamate decarboxylase: E4K62_05845.
- 4-Aminobutanoate <=> Succinate semialdehyde. 4-Aminobutanoate + 2-Oxoglutarate <=> Succinate semialdehyde + L-Glutamate (R01648, EC 2.6.1.19). Catalysed by 4-aminobutyrate aminotransferase / (S)-3-amino-2-methylpropionate transaminase / 5-aminovalerate transaminase: gabT.
- L-Glutamate <=> L-Glutamyl-tRNA(Glu). tRNA(Glu) + L-Glutamate + ATP <=> L-Glutamyl-tRNA(Glu) + Diphosphate + AMP (R05578, EC 6.1.1.17). Catalysed by glutamyl-tRNA synthetase: E4K62_10485.
- L-Glutamyl-tRNA(Glu) <=> (S)-4-Amino-5-oxopentanoate. L-Glutamyl-tRNA(Glu) + NADPH + H+ <=> (S)-4-Amino-5-oxopentanoate + tRNA(Glu) + NADP+ (R04109, EC 1.2.1.70). Catalysed by glutamyl-tRNA reductase: E4K62_17205.
- (S)-4-Amino-5-oxopentanoate <=> 5-Aminolevulinate. 5-Aminolevulinate <=> (S)-4-Amino-5-oxopentanoate (R02272, EC 5.4.3.8). Catalysed by glutamate-1-semialdehyde 2,1-aminomutase: E4K62_15710, E4K62_17140.
- 5-Aminolevulinate <=> Porphobilinogen. 2 5-Aminolevulinate <=> Porphobilinogen + 2 H2O (R00036, EC 4.2.1.24). Catalysed by porphobilinogen synthase: hemB (E4K62_17145).

The pathway described above: Microbial metabolism in diverse environments - Microbacterium wangchenii
KEGG pathway mwa01120
Class: Pathway map
